Ochrobactrum_A_rhizosphaerae_MAG_01_testmultiplegenomes (TheMEMOLab/SalmonMicrobialGenomeAtlas_SMGA): Valine, leucine, and isoleucine metabolism
Organism: an organism or community that the file does not name
32 reactions and 31 genes.

reaction | equation | compartment | EC | gene rule | PMID
(R)-2,3-Dihydroxy-3-methylpentanoate:NADP+ oxidoreductase | (R)-2,3-Dihydroxy-3-methylpentanoate + NADP+ ⇌ (R)-3-Hydroxy-3-methyl-2-oxopentanoate + H+ + NADPH | cytosol | - | Ochrobactrum_A_rhizosphaerae_MAG_01__testmultiplegenomes.RAST.CDS.3583 | -
(S)-2-methylbutanoyl-coa[c]:acceptor 2,3-oxidoreductase | 2-methylbutanoyl-CoA(4-) + FAD ⇌ 2-methylcrotonoyl-CoA(4-) + FADH2 | cytosol | - | Ochrobactrum_A_rhizosphaerae_MAG_01__testmultiplegenomes.RAST.CDS.2218 | -
3-hydroxyisobutyryl-CoA hydrolase | (S)-3-Hydroxyisobutyryl-CoA + H2O → 3-hydroxy-2-methylpropanoate + CoA + H+ | cytosol | 3.1.2.4 | Ochrobactrum_A_rhizosphaerae_MAG_01__testmultiplegenomes.RAST.CDS.3418 | -
3 hydroxyisobutyrate dehydrogenase | 3-hydroxy-2-methylpropanoate + NAD+ → 2-methyl-3-oxopropanoate + H+ + NADH | cytosol | - | Ochrobactrum_A_rhizosphaerae_MAG_01__testmultiplegenomes.RAST.CDS.2731 or Ochrobactrum_A_rhizosphaerae_MAG_01__testmultiplegenomes.RAST.CDS.2217 | -
methylmalonate-semialdehyde dehydrogenase | 2-methyl-3-oxopropanoate + CoA + NAD+ → CO2 + NADH + Propanoyl-CoA | cytosol | 1.2.1.27 | Ochrobactrum_A_rhizosphaerae_MAG_01__testmultiplegenomes.RAST.CDS.2385 | -
3-Methylbutanoyl-CoA:(acceptor) 2,3-oxidoreductase | FAD + Isovaleryl-CoA ⇌ 3-methylbut-2-enoyl-CoA(4-) + FADH2 | cytosol | - | Ochrobactrum_A_rhizosphaerae_MAG_01__testmultiplegenomes.RAST.CDS.2893 | -
Methylcrotonyl-CoA carboxylase | 3-methylbut-2-enoyl-CoA(4-) + ATP + Bicarbonate ⇌ trans-3-methylglutaconyl-CoA(5-) + ADP + H+ + phosphate | cytosol | - | Ochrobactrum_A_rhizosphaerae_MAG_01__testmultiplegenomes.RAST.CDS.2895 or Ochrobactrum_A_rhizosphaerae_MAG_01__testmultiplegenomes.RAST.CDS.2894 | -
(S)-3-Hydroxy-3-methylglutaryl-CoA hydro-lyase | Hydroxymethylglutaryl-CoA ⇌ trans-3-methylglutaconyl-CoA(5-) + H2O | cytosol | - | Ochrobactrum_A_rhizosphaerae_MAG_01__testmultiplegenomes.RAST.CDS.2897 | -
dihydroxy-acid dehydratase (2,3-dihydroxy-3-methylbutanoate) | (R)-2,3-Dihydroxy-3-methylbutanoate → 3-methyl-2-oxobutanoate + H2O | cytosol | 4.2.1.9 | Ochrobactrum_A_rhizosphaerae_MAG_01__testmultiplegenomes.RAST.CDS.1053 | -
Branched-chain alpha-keto acid dehydrogenase, E1 component, beta subunit (EC 1.2.4.4) | 3-methyl-2-oxobutanoate + H+ + Thiamine diphosphate → 2-Methyl-1-hydroxypropyl-TPP + CO2 | cytosol | - | Ochrobactrum_A_rhizosphaerae_MAG_01__testmultiplegenomes.RAST.CDS.4044 and Ochrobactrum_A_rhizosphaerae_MAG_01__testmultiplegenomes.RAST.CDS.4043 | -
LPAMMPT | 2-Methyl-1-hydroxypropyl-TPP + lipoamide ⇌ S-(2-Methylpropanoyl)-dihydrolipoamide + Thiamine diphosphate | cytosol | - | Ochrobactrum_A_rhizosphaerae_MAG_01__testmultiplegenomes.RAST.CDS.4044 and Ochrobactrum_A_rhizosphaerae_MAG_01__testmultiplegenomes.RAST.CDS.4043 | -
2-methylpropanoyl-coa[c]:enzyme N6-(dihydrolipoyl)lysine | dihydrolipoamide + isobutyryl-CoA(4-) ⇌ S-(2-Methylpropanoyl)-dihydrolipoamide + CoA | cytosol | - | Ochrobactrum_A_rhizosphaerae_MAG_01__testmultiplegenomes.RAST.CDS.4042 | -
3 methyl 2 oxopentanoate decarboxylase | 3-methyl-2-oxopentanoate + H+ + Thiamine diphosphate → 2-Methyl-1-hydroxybutyl-TPP + CO2 | cytosol | - | Ochrobactrum_A_rhizosphaerae_MAG_01__testmultiplegenomes.RAST.CDS.4044 and Ochrobactrum_A_rhizosphaerae_MAG_01__testmultiplegenomes.RAST.CDS.4043 | -
4-methyl-2-oxopentanoate decarboxylase | 4-methyl-2-oxopentanoate + H+ + Thiamine diphosphate → 3-Methyl-1-hydroxybutyl-TPP + CO2 | cytosol | - | Ochrobactrum_A_rhizosphaerae_MAG_01__testmultiplegenomes.RAST.CDS.4043 and Ochrobactrum_A_rhizosphaerae_MAG_01__testmultiplegenomes.RAST.CDS.4044 | -
(S)-2-Aceto-2-hydroxybutanoate pyruvate-lyase (carboxylating) | 2-Oxobutanoate + Hydroxy ethyl Thiamin diphosphate ⇌ (S)-2-Aceto-2-hydroxybutanoate + Thiamine diphosphate | cytosol | - | Ochrobactrum_A_rhizosphaerae_MAG_01__testmultiplegenomes.RAST.CDS.3594 and (Ochrobactrum_A_rhizosphaerae_MAG_01__testmultiplegenomes.RAST.CDS.76 or Ochrobactrum_A_rhizosphaerae_MAG_01__testmultiplegenomes.RAST.CDS.78 or Ochrobactrum_A_rhizosphaerae_MAG_01__testmultiplegenomes.RAST.CDS.3595 or Ochrobactrum_A_rhizosphaerae_MAG_01__testmultiplegenomes.RAST.CDS.77) | -
pyruvatethiamin diphosphate acetaldehydetransferase | H+ + Pyruvate + Thiamine diphosphate → CO2 + Hydroxy ethyl Thiamin diphosphate | cytosol | - | ((Ochrobactrum_A_rhizosphaerae_MAG_01__testmultiplegenomes.RAST.CDS.3595 or Ochrobactrum_A_rhizosphaerae_MAG_01__testmultiplegenomes.RAST.CDS.77 or Ochrobactrum_A_rhizosphaerae_MAG_01__testmultiplegenomes.RAST.CDS.76 or Ochrobactrum_A_rhizosphaerae_MAG_01__testmultiplegenomes.RAST.CDS.78) and Ochrobactrum_A_rhizosphaerae_MAG_01__testmultiplegenomes.RAST.CDS.3594) or (Ochrobactrum_A_rhizosphaerae_MAG_01__testmultiplegenomes.RAST.CDS.2545 and Ochrobactrum_A_rhizosphaerae_MAG_01__testmultiplegenomes.RAST.CDS.2544) | -
Lipoamide synthase | S-Acetyldihydrolipoamide + Thiamine diphosphate → Hydroxy ethyl Thiamin diphosphate + lipoamide | cytosol | - | Ochrobactrum_A_rhizosphaerae_MAG_01__testmultiplegenomes.RAST.CDS.2544 and Ochrobactrum_A_rhizosphaerae_MAG_01__testmultiplegenomes.RAST.CDS.2545 | -
3-methyl-2-oxobutanoate synthase | 3-Carboxy-3-hydroxy-4-methylpentanoate + CoA + H+ ⇌ 3-methyl-2-oxobutanoate + Acetyl-CoA + H2O | cytosol | - | Ochrobactrum_A_rhizosphaerae_MAG_01__testmultiplegenomes.RAST.CDS.218 or Ochrobactrum_A_rhizosphaerae_MAG_01__testmultiplegenomes.RAST.CDS.1322 | -
Valine Transaminase | 2-Oxoglutarate + L-valine ⇌ 3-methyl-2-oxobutanoate + L-glutamate | cytosol | 2.6.1.42, 2.6.1.6 | Ochrobactrum_A_rhizosphaerae_MAG_01__testmultiplegenomes.RAST.CDS.1873 or Ochrobactrum_A_rhizosphaerae_MAG_01__testmultiplegenomes.RAST.CDS.514 or Ochrobactrum_A_rhizosphaerae_MAG_01__testmultiplegenomes.RAST.CDS.1083 | -
Valine-pyruvate aminotransferase, reversible | Pyruvate + L-valine ⇌ 3-methyl-2-oxobutanoate + L-alanine | cytosol | 2.6.1.66 | Ochrobactrum_A_rhizosphaerae_MAG_01__testmultiplegenomes.RAST.CDS.2284 | -
Isoleucine Transaminase | 2-Oxoglutarate + L-isoleucine ⇌ 3-methyl-2-oxopentanoate + L-glutamate | cytosol | 2.6.1.42 | Ochrobactrum_A_rhizosphaerae_MAG_01__testmultiplegenomes.RAST.CDS.1083 or Ochrobactrum_A_rhizosphaerae_MAG_01__testmultiplegenomes.RAST.CDS.514 or Ochrobactrum_A_rhizosphaerae_MAG_01__testmultiplegenomes.RAST.CDS.1873 | -
Leucine Transaminase | 2-Oxoglutarate + L-leucine ⇌ 4-methyl-2-oxopentanoate + L-glutamate | cytosol | 2.6.1.42, 2.6.1.6, 2.6.1.67 | Ochrobactrum_A_rhizosphaerae_MAG_01__testmultiplegenomes.RAST.CDS.514 or Ochrobactrum_A_rhizosphaerae_MAG_01__testmultiplegenomes.RAST.CDS.1083 or Ochrobactrum_A_rhizosphaerae_MAG_01__testmultiplegenomes.RAST.CDS.1873 | -
Dihydroxy-acid dehydratase (2,3-dihydroxy-3-methylpentanoate) | (R)-2,3-Dihydroxy-3-methylpentanoate → 3-methyl-2-oxopentanoate + H2O | cytosol | 4.2.1.9 | Ochrobactrum_A_rhizosphaerae_MAG_01__testmultiplegenomes.RAST.CDS.1053 | -
2-Methylpropanoyl-coa[c]:(acceptor) 2,3-oxidoreductase | FAD + isobutyryl-CoA(4-) ⇌ 2-Methylprop-2-enoyl-CoA + FADH2 | cytosol | - | Ochrobactrum_A_rhizosphaerae_MAG_01__testmultiplegenomes.RAST.CDS.2218 | -
(2R,3S)-3-methylmalate:NAD+ oxidoreductase | D-erythro-3-Methylmalate + NAD+ → 2-Oxobutanoate + CO2 + NADH | cytosol | - | Ochrobactrum_A_rhizosphaerae_MAG_01__testmultiplegenomes.RAST.CDS.2181 | -
3-isopropylmalate dehydrogenase (EC 1.1.1.85) | 3-Carboxy-2-hydroxy-4-methylpentanoate + NAD+ ⇌ 3-Carboxy-4-methyl-2-oxopentanoate + H+ + NADH | cytosol | - | Ochrobactrum_A_rhizosphaerae_MAG_01__testmultiplegenomes.RAST.CDS.2181 | -
3-isopropylmalate dehydratase | 3-Carboxy-2-hydroxy-4-methylpentanoate ⇌ 2-Isopropylmaleate + H2O | cytosol | 4.2.1.33 | Ochrobactrum_A_rhizosphaerae_MAG_01__testmultiplegenomes.RAST.CDS.4129 or (Ochrobactrum_A_rhizosphaerae_MAG_01__testmultiplegenomes.RAST.CDS.4129 and Ochrobactrum_A_rhizosphaerae_MAG_01__testmultiplegenomes.RAST.CDS.1461) or Ochrobactrum_A_rhizosphaerae_MAG_01__testmultiplegenomes.RAST.CDS.1461 | -
2-isopropylmalate hydratase | 2-Isopropylmaleate + H2O ⇌ 3-Carboxy-3-hydroxy-4-methylpentanoate | cytosol | 4.2.1.33 | Ochrobactrum_A_rhizosphaerae_MAG_01__testmultiplegenomes.RAST.CDS.4129 or (Ochrobactrum_A_rhizosphaerae_MAG_01__testmultiplegenomes.RAST.CDS.1461 and Ochrobactrum_A_rhizosphaerae_MAG_01__testmultiplegenomes.RAST.CDS.4129) or Ochrobactrum_A_rhizosphaerae_MAG_01__testmultiplegenomes.RAST.CDS.1461 | -
ketol-acid reductoisomerase (2,3-dihydroxy-3-methylbutanoate) | (R)-2,3-Dihydroxy-3-methylbutanoate + NADP+ ⇌ (S)-2-Acetolactate + H+ + NADPH | cytosol | 1.1.1.383, 1.1.1.86 | Ochrobactrum_A_rhizosphaerae_MAG_01__testmultiplegenomes.RAST.CDS.3583 | -
ketol-acid reductoisomerase (2,3-dihydroxy-3-methylbutanoate) | (R)-2,3-Dihydroxy-3-methylbutanoate + NADP+ ⇌ 2-Oxo-3-hydroxyisovalerate + H+ + NADPH | cytosol | - | Ochrobactrum_A_rhizosphaerae_MAG_01__testmultiplegenomes.RAST.CDS.3583 | -
2-Methylacetyl-CoA thiolase | 2-methylacetoacetyl-CoA(4-) + CoA → Acetyl-CoA + Propanoyl-CoA | cytosol | 2.3.1.16, 2.3.1.9 | Ochrobactrum_A_rhizosphaerae_MAG_01__testmultiplegenomes.RAST.CDS.1923 | -
methylmalonate-semialdehyde dehydrogenase (malonic semialdehyde) | CoA + 3-oxopropanoate + NAD+ → Acetyl-CoA + CO2 + NADH | cytosol | 1.2.1, 1.2.1.18, 1.2.1.27 | Ochrobactrum_A_rhizosphaerae_MAG_01__testmultiplegenomes.RAST.CDS.2385 | -

Genes: Ochrobactrum_A_rhizosphaerae_MAG_01__testmultiplegenomes.RAST.CDS.3583, Ochrobactrum_A_rhizosphaerae_MAG_01__testmultiplegenomes.RAST.CDS.2218, Ochrobactrum_A_rhizosphaerae_MAG_01__testmultiplegenomes.RAST.CDS.3418, Ochrobactrum_A_rhizosphaerae_MAG_01__testmultiplegenomes.RAST.CDS.4044, Ochrobactrum_A_rhizosphaerae_MAG_01__testmultiplegenomes.RAST.CDS.4043, Ochrobactrum_A_rhizosphaerae_MAG_01__testmultiplegenomes.RAST.CDS.218, Ochrobactrum_A_rhizosphaerae_MAG_01__testmultiplegenomes.RAST.CDS.1322, Ochrobactrum_A_rhizosphaerae_MAG_01__testmultiplegenomes.RAST.CDS.3594, Ochrobactrum_A_rhizosphaerae_MAG_01__testmultiplegenomes.RAST.CDS.76, Ochrobactrum_A_rhizosphaerae_MAG_01__testmultiplegenomes.RAST.CDS.78, Ochrobactrum_A_rhizosphaerae_MAG_01__testmultiplegenomes.RAST.CDS.3595, Ochrobactrum_A_rhizosphaerae_MAG_01__testmultiplegenomes.RAST.CDS.77, Ochrobactrum_A_rhizosphaerae_MAG_01__testmultiplegenomes.RAST.CDS.2545, Ochrobactrum_A_rhizosphaerae_MAG_01__testmultiplegenomes.RAST.CDS.2544, Ochrobactrum_A_rhizosphaerae_MAG_01__testmultiplegenomes.RAST.CDS.2893, Ochrobactrum_A_rhizosphaerae_MAG_01__testmultiplegenomes.RAST.CDS.1053, Ochrobactrum_A_rhizosphaerae_MAG_01__testmultiplegenomes.RAST.CDS.4042, Ochrobactrum_A_rhizosphaerae_MAG_01__testmultiplegenomes.RAST.CDS.2731, Ochrobactrum_A_rhizosphaerae_MAG_01__testmultiplegenomes.RAST.CDS.2217, Ochrobactrum_A_rhizosphaerae_MAG_01__testmultiplegenomes.RAST.CDS.1083, Ochrobactrum_A_rhizosphaerae_MAG_01__testmultiplegenomes.RAST.CDS.514, Ochrobactrum_A_rhizosphaerae_MAG_01__testmultiplegenomes.RAST.CDS.1873, Ochrobactrum_A_rhizosphaerae_MAG_01__testmultiplegenomes.RAST.CDS.2181, Ochrobactrum_A_rhizosphaerae_MAG_01__testmultiplegenomes.RAST.CDS.4129, Ochrobactrum_A_rhizosphaerae_MAG_01__testmultiplegenomes.RAST.CDS.1461, Ochrobactrum_A_rhizosphaerae_MAG_01__testmultiplegenomes.RAST.CDS.1923, Ochrobactrum_A_rhizosphaerae_MAG_01__testmultiplegenomes.RAST.CDS.2895, Ochrobactrum_A_rhizosphaerae_MAG_01__testmultiplegenomes.RAST.CDS.2894, Ochrobactrum_A_rhizosphaerae_MAG_01__testmultiplegenomes.RAST.CDS.2897, Ochrobactrum_A_rhizosphaerae_MAG_01__testmultiplegenomes.RAST.CDS.2385, Ochrobactrum_A_rhizosphaerae_MAG_01__testmultiplegenomes.RAST.CDS.2284